Model Exported from COBRA Toolbox (hongzhonglu/yeast_GEM_multi_omics_analysis): Starch and sucrose metabolism
Organism: Saccharomyces cerevisiae S288C
10 reactions and 23 genes.

1. 1,3-beta-glucan synthase
   UDP-D-glucose -> (1->3)-beta-D-glucan + H+ + UDP  (cytoplasm)
   Genes: (RHO1 [YPR165W] and FKS1 [YLR342W]) or (RHO1 [YPR165W] and GSC2 [YGR032W]) or (RHO1 [YPR165W] and FKS3 [YMR306W])
   Note: MetaNetX ID curated (PR #220)

2. 1,6-beta-glucan synthase
   UDP-D-glucose -> (1->6)-beta-D-glucan + H+ + UDP  (cytoplasm)
   Genes: SKN1 [YGR143W] or KRE6 [YPR159W]

3. alpha,alpha-trehalase
   H2O + trehalose -> 2 D-glucose  (cytoplasm)
   Genes: ATH1 [YPR026W] or NTH2 [YBR001C]

4. alpha,alpha-trehalose-phosphate synthase (UDP-forming)
   D-glucose 6-phosphate + UDP-D-glucose -> alpha,alpha-trehalose 6-phosphate + H+ + UDP  (cytoplasm)
   Genes: (TPS1 [YBR126C] and TPS2 [YDR074W] and TSL1 [YML100W]) or (TPS1 [YBR126C] and TPS2 [YDR074W] and TPS3 [YMR261C])
   Note: MetaNetX ID curated (PR #220)

5. trehalose-phosphatase
   alpha,alpha-trehalose 6-phosphate + H2O -> phosphate + trehalose  (cytoplasm)
   Genes: (TPS1 [YBR126C] and TPS2 [YDR074W] and TSL1 [YML100W]) or (TPS1 [YBR126C] and TPS2 [YDR074W] and TPS3 [YMR261C])

6. alpha,alpha-trehalase
   H2O + trehalose -> 2 D-glucose  (cytoplasm)
   Genes: NTH1 [YDR001C]

7. exo-1,3-beta-glucan glucohydrase
   (1->3)-beta-D-glucan + H2O -> D-glucose  (cytoplasm)
   Genes: EXG2 [YDR261C] or BGL2 [YGR282C] or EXG1 [YLR300W] or DSE4 [YNR067C] or SPR1 [YOR190W]

8. glycogen (starch) synthase
   UDP-D-glucose -> glycogen + H+ + UDP  (cytoplasm)
   Genes: (GSY1 [YFR015C] and GLG2 [YJL137C]) or (GSY1 [YFR015C] and GLG1 [YKR058W]) or (GLG2 [YJL137C] and GSY2 [YLR258W]) or (GLG1 [YKR058W] and GSY2 [YLR258W])
   Note: MetaNetX ID curated (PR #220) | model.S(610,399) curated (PR #222)

9. glucan 1,4-alpha-glucosidase
   glycogen + H2O -> D-glucose  (cytoplasm)
   Genes: GDB1 [YPR184W]

10. alpha-glucosidase
   H2O + 6-O-alpha-D-glucopyranosyl-D-fructofuranose -> D-fructose + D-glucose  (cytoplasm)

Genes: RHO1, FKS1, GSC2, FKS3, SKN1, KRE6, ATH1, NTH2, NTH1, TPS1, TPS2, TSL1, TPS3, EXG2, BGL2, EXG1, DSE4, SPR1, GDB1, GSY1, GLG2, GLG1, GSY2